NAD de novo biosynthesis I (from aspartate) in an organism or community that the file does not name
Subsystem of output (mishakula-group/BioEMMA_article), a genome-scale metabolic model of an organism or community that the file does not name. It holds 8 reactions and 7 genes.

1. ATP:nicotinamide-nucleotide adenylyltransferase, EC 2.7.7.1
   ATP + Nicotinamide ribonucleotide <-> PPi + NAD  (cytosol)
   Genes: GJPNBCKF_02302 or GJPNBCKF_03187

2. L-Aspartic acid:oxygen oxidoreductase (deaminating), EC 1.4.3.16
   H2O + O2 + L-Aspartate -> H2O2 + NH3 + Oxaloacetate  (cytosol)
   Genes: GJPNBCKF_01293 or GJPNBCKF_01849

3. L-aspartate:oxygen oxidoreductase, EC 1.4.3.16
   O2 + L-Aspartate -> H+ + H2O2 + Iminoaspartate  (cytosol)
   Genes: GJPNBCKF_01293 or GJPNBCKF_01849

4. glycerone phosphate:iminosuccinate alkyltransferase (cyclizing), EC 2.5.1.72
   Iminoaspartate + Glycerone-phosphate -> 2 H2O + Phosphate + Quinolinate  (cytosol)
   Genes: GJPNBCKF_00653

5. Nicotinate-nucleotide:pyrophosphate phosphoribosyltransferase (carboxylating), EC 2.4.2.19
   H+ + PRPP + Quinolinate -> PPi + CO2 + Nicotinate ribonucleotide  (cytosol)
   Genes: GJPNBCKF_01604

6. ATP:nicotinamide-nucleotide adenylyltransferase, EC 2.7.7.1
   ATP + Nicotinate ribonucleotide <-> PPi + Deamido-NAD  (cytosol)
   Genes: GJPNBCKF_02302 or GJPNBCKF_03187

7. deamido-NAD+:ammonia ligase (AMP-forming), EC 6.3.1.5
   NH3 + ATP + Deamido-NAD -> PPi + 2 H+ + NAD + AMP  (cytosol)
   Genes: GJPNBCKF_00248

8. L-aspartate : fumarate oxidoreductase (deaminating), EC 1.4.3.16
   L-Aspartate + Fumarate -> H+ + Succinate + Iminoaspartate  (cytosol)
   Genes: GJPNBCKF_01293 or GJPNBCKF_01849